Pyrimidine metabolism in an organism or community that the file does not name
Subsystem of SRR9222247.asm1 (Gibbons-Lab/2021_microbiome_course_data), a genome-scale metabolic model of an organism or community that the file does not name. It holds 8 reactions and 7 genes.
The model file names no subsystems; reactions are grouped by the subsystem or pathway that their identifiers have in BiGG, VMH, KEGG or MetaCyc, so a group may be only a fragment of its pathway.

reaction | equation | compartment | EC | gene rule | PMID
DCMP deaminase | DCMP + H2O + H+ → DUMP + Ammonium | cytosol | 3.5.4.12 | k79_104_18 or k79_56_7 or k79_6_8 | -
DCTP deaminase | CTP + H2O + H+ → Ammonium + UTP | cytosol | 3.5.4.13 | - | -
RNTR4_2 | Reduced FMN + UTP → DUTP + FMN C17H19N4O9P + H2O | cytosol | - | k79_46_87 | -
Pyrimidine-nucleoside phosphorylase (cytosine) | Cytosine + Alpha-D-Ribose 1-phosphate ⇌ Cytidine + Phosphate | cytosol | 2.4.2.2 | k79_63_48 | -
ITP:cytidine 5'-phosphotransferase | Cytidine + ITP → CMP + H+ + IDP | cytosol | 2.7.1.48 | k79_106_19 | -
Pyruvate kinase(5) | H+ + IDP + Phosphoenolpyruvate → ITP + Pyruvate | cytosol | 2.7.1.40 | k79_71_83 | -
Uridine kinase (ITP:Uridine) | ITP + Uridine → H+ + IDP + UMP | cytosol | 2.7.1.48 | k79_106_19 | -
RNTR3_2 | CTP + Reduced FMN → DCTP + FMN C17H19N4O9P + H2O | cytosol | - | k79_46_87 | -